Others in Acinetobacter junii NIPH 182
Subsystem of AGORA2 Acinetobacter junii NIPH 182, a genome-scale metabolic model of Acinetobacter junii NIPH 182, version 2.01. It holds 4 reactions and 5 genes.

1. Protein arginine iminohydrolase
   L-Arginyl-Protein + Water + proton <=> Ammonium + Protein L-citrulline  (cytosol)
   Genes: F949_RS07570

2. NADPH protein-disulfide oxidoreductase
   Nicotinamide adenine dinucleotide phosphate + Protein dithiol <=> proton + Nicotinamide adenine dinucleotide phosphate - reduced + Protein disulfide  (cytosol)
   Genes: F949_RS02705

3. triphosphoribosyl-dephospho-CoA synthase
   ATP + Dephospho-CoA + proton <=> Adenine + 2-(5-triphosphoribosyl)-3-dephospho-CoA  (cytosol)
   Genes: F949_RS04910 or upp

4. Peptide-methionine thioredoxin-disulfide S-oxidoreductase
   Water + Peptide-L-methionine + Oxidized thioredoxin <=> Peptide-L-methionine (R)-S-oxide + Reduced thioredoxin  (cytosol)
   Genes: F949_RS10645